Ascorbate and aldarate metabolism - Burkholderia mallei NCTC 10229
KEGG pathway bml00053
Organism: Burkholderia mallei NCTC 10229 (Prokaryotes > Bacteria > Betaproteobacteria > Burkholderia)
The steps and any description are KEGG's general ones. This genome's genes are matched to them by orthology.
Class: Metabolism > Carbohydrate metabolism

Reactions
UDP-glucose => UDP-glucuronate. UDP-glucose + H2O + 2 NAD+ <=> UDP-glucuronate + 2 NADH + 2 H+ (R00286, EC 1.1.1.22). Catalysed by UDPglucose 6-dehydrogenase: ugd (BMA10229_A0942).
L-Gulonate <=> L-Gulono-1,4-lactone. L-Gulono-1,4-lactone + H2O <=> L-Gulonate (R02933, EC 3.1.1.17). Catalysed by gluconolactonase: BMA10229_1470, BMA10229_1473.
D-Glucuronolactone <=> D-Glucarate. D-Glucuronolactone + NAD+ + 2 H2O <=> D-Glucarate + NADH + H+ (R02957, EC 1.2.1.3). Catalysed by aldehyde dehydrogenase (NAD+): aldA (BMA10229_A0102), BMA10229_A3006.
2,5-Dioxopentanoate <=> 2-Oxoglutarate. 2,5-Dioxopentanoate + NADP+ + H2O <=> 2-Oxoglutarate + NADPH + H+ (R00264, EC 1.2.1.26, 1.2.1.3). Catalysed by aldehyde dehydrogenase (NAD+): aldA, BMA10229_A3006; 2,5-dioxopentanoate dehydrogenase: BMA10229_2190, BMA10229_1469.
5-Dehydro-4-deoxy-D-glucarate <=> 2-Hydroxy-3-oxopropanoate + Pyruvate. 5-Dehydro-4-deoxy-D-glucarate <=> Pyruvate + 2-Hydroxy-3-oxopropanoate (R02754, EC 4.1.2.20). Catalysed by 2-dehydro-3-deoxyglucarate aldolase: BMA10229_A2288.
2-Hydroxy-3-oxopropanoate + Pyruvate <=> 2-Dehydro-3-deoxy-D-glucarate (R03277, EC 4.1.2.20). Catalysed by 2-dehydro-3-deoxyglucarate aldolase: BMA10229_A2288.
L-Arabinono-1,4-lactone <=> L-Arabinonate. L-Arabinono-1,4-lactone + H2O <=> L-Arabinonate (R02526, EC 3.1.1.15). Catalysed by L-arabinonolactonase: BMA10229_0845.
